One subsystem of AGORA2 Bacillus atrophaeus 1013 2, a genome-scale metabolic model of Bacillus atrophaeus 1013 2, version 2.01: 40 reactions and 54 genes.

1. 1-Pyrroline-4-hydroxy-2-carboxylate aminohydrolase (decyclizing), EC 3.5.4.22
   1-Pyrroline-4-hydroxy-2-carboxylate + Water + proton <=> 2,5-Dioxopentanoate + Ammonium  (cytosol)
   Genes: BATR132_RS01985

2. 5-deoxyadenosine nuclosidase
   5-Deoxyadenosine + Water => 5-deoxyribose + Adenine  (cytosol)

3. N-acetylornithine carbamoyltransferase, EC 2.1.3.9
   N(2)-acetyl-L-ornithine + Carbamoyl phosphate => N-Acetyl-L-citrulline + hydrogenphosphate  (cytosol)
   Genes: WP_013390536.1 or BATR132_RS16775

4. acetylornithine transaminase, EC 2.6.1.11
   N(2)-acetyl-L-ornithine + 2-Oxoglutarate <=> 2-acetamido-5-oxopentanoate + L-glutamate  (cytosol)
   Genes: 723889.3.760_7.peg

5. glutamate 5-kinase, EC 2.7.2.11
   ATP + L-glutamate => ADP + L-Glutamate 5-phosphate  (cytosol)
   Genes: 723889.3.4218.peg or 723889.3.552.peg

6. Glutamate-5-semialdehyde dehydrogenase, reversible, EC 1.2.1.41
   L-Glutamate 5-phosphate + proton + Nicotinamide adenine dinucleotide phosphate - reduced <=> L-Glutamate 5-semialdehyde + Nicotinamide adenine dinucleotide phosphate + hydrogenphosphate  (cytosol)
   Genes: 723889.3.551.peg

7. ornithine transacetylase, EC 2.3.1.35
   N(2)-acetyl-L-ornithine + L-glutamate <=> N-acetyl-L-glutamate(2-) + Ornithine  (cytosol)
   Genes: 723889.3.1699_17.peg

8. acetylglutamate kinase, EC 2.7.2.8
   N-acetyl-L-glutamate(2-) + ATP => N-acetyl-L-gamma-glutamyl phosphate(3-) + ADP  (cytosol)
   Genes: 723889.3.759_19_1.peg

9. L-Arginine:glycine amidinotransferase
   4-Aminobutanoate + L-arginine <=> 4-Guanidinobutanoate + Ornithine  (cytosol)
   Genes: BATR132_RS05865

10. ornithine transaminase, EC 2.6.1.13
   2-Oxoglutarate + Ornithine => L-Glutamate 5-semialdehyde + L-glutamate  (cytosol)
   Genes: BATR132_RS06945

11. Adenosylmethionine Decarboxylase, EC 4.1.1.50
   S-Adenosyl-L-methionine + proton => S-Adenosylmethioninamine + Carbon dioxide  (cytosol)
   Genes: BATR132_RS08785

12. allophanate hydrolase, EC 3.5.1.54
   Allophanate + Water + 3 proton => 2 Carbon dioxide + 2 Ammonium  (cytosol)
   Genes: BATR132_RS11000 and BATR132_RS10995

13. amidase, EC 3.5.1.4
   4-Guanidinobutanamide + Water => 4-Guanidinobutanoate + Ammonium  (cytosol)
   Genes: BATR132_RS11390

14. amidase, EC 3.5.1.4
   Water + 2-Phenylacetamide => Ammonium + phenylacetate  (cytosol)
   Genes: BATR132_RS11390

15. amidase, EC 3.5.1.4
   Acetamide + Water => Acetate + Ammonium  (cytosol)
   Genes: BATR132_RS11390

16. amidase, EC 3.5.1.4
   Acrylamide + Water => acrylate + Ammonium  (cytosol)
   Genes: BATR132_RS11390

17. arginine decarboxylase, EC 4.1.1.19
   L-arginine + proton => agmatinium(2+) + Carbon dioxide  (cytosol)
   Genes: AAHT65_RS14735 [WP_003329126.1] or BATR132_RS11925

18. agmatinase, EC 3.5.3.11
   agmatinium(2+) + Water => Putrescine + Urea  (cytosol)
   Genes: WP_003326487.1 or BATR132_RS05675

19. Spermidine:putrescine 4-aminobutyltransferase
   Putrescine + Spermidine <=> trimethylenediaminium + Homospermidine  (cytosol)
   Genes: BATR132_RS03300 or WP_003327529.1 or AAHT65_RS20570 [WP_003325338.1] or WP_003327530.1

20. Putrescine:putrescine 4-aminobutyltransferase (ammonia-forming)
   2 Putrescine <=> Homospermidine + Ammonium  (cytosol)
   Genes: WP_003327529.1 or AAHT65_RS20570 [WP_003325338.1] or WP_003327530.1 or BATR132_RS03300

21. urease, EC 3.5.1.5
   Water + 2 proton + Urea => Carbon dioxide + 2 Ammonium  (cytosol)
   Genes: BATR132_RS06085 and BATR132_RS06095 and BATR132_RS06090

22. Creatinine iminohydrolase
   creatinine + Water + proton <=> N-Methylhydantoin + Ammonium  (cytosol)
   Genes: BATR132_RS01995

23. L-Erythro-4-Hydroxyglutamate:2-Oxoglutarate Aminotransferase, EC 2.6.1.1
   2-Oxoglutarate + erythro-4-hydroxy-L-glutamate(1-) => 4-hydroxy-2-oxoglutarate(2-) + L-glutamate  (cytosol)
   Genes: BATR132_RS06700 or BATR132_RS02440 or WP_003325641.1 or BATR132_RS14095 or BATR132_RS03805

24. 2-dehydro-3-deoxy-phosphogluconate aldolase, EC 4.1.2.14
   4-hydroxy-2-oxoglutarate(2-) <=> glyoxylate + Pyruvate  (cytosol)
   Genes: (BATR132_RS02570 and BATR132_RS02570) or BATR132_RS02570

25. gamma-glutamyl-gamma aminobutyric acid dehydrogenase, EC 1.2.1.-
   gamma-glutamyl-gamma-butyraldehyde + Water + Nicotinamide adenine dinucleotide phosphate <=> gamma-glutamyl-gamma aminobutyric acid + 2 proton + Nicotinamide adenine dinucleotide phosphate - reduced  (cytosol)
   Genes: BATR132_RS12995 or WP_003328886.1

26. Gamma-glutamyl-gamma aminobutyric acid dehydrogenase, NAD, EC 1.2.1.-
   gamma-glutamyl-gamma-butyraldehyde + Water + Nicotinamide adenine dinucleotide <=> gamma-glutamyl-gamma aminobutyric acid + 2 proton + Nicotinamide adenine dinucleotide - reduced  (cytosol)
   Genes: WP_003328886.1 or BATR132_RS12995

27. methylthioadenosine nucleosidase, EC 3.2.2.16
   5-Methylthioadenosine + Water => 5-Methylthio-D-ribose + Adenine  (cytosol)
   Genes: BATR132_RS00215 and BATR132_RS00215

28. 5-methylthioribose kinase, EC 2.7.1.100
   5-Methylthio-D-ribose + ATP => 5-Methylthio-5-deoxy-D-ribose 1-phosphate + ADP + proton  (cytosol)
   Genes: BATR132_RS11385 or WP_013390492.1

29. 5-Methylthioribose-1-Phosphate Isomerase, EC 5.3.1.23
   5-Methylthio-5-deoxy-D-ribose 1-phosphate <=> 5-Methylthio-5-deoxy-D-ribulose 1-phosphate  (cytosol)
   Genes: BATR132_RS11380

30. 5-Methylthio-5-Deoxy-D-Ribulose 1-Phosphate Dehydratase, EC 4.2.1.109
   5-Methylthio-5-deoxy-D-ribulose 1-phosphate => 2,3-diketo-5-methylthio-1-phosphopentane + Water  (cytosol)
   Genes: WP_003327320.1 or BATR132_RS11410

31. Nitric Oxide Synthase (Intermediate Forming), EC 1.14.13.39
   L-arginine + proton + Nicotinamide adenine dinucleotide phosphate - reduced + O2 => Water + Nicotinamide adenine dinucleotide phosphate + N-(omega)-Hydroxyarginine  (cytosol)
   Genes: BATR132_RS18290 or WP_003328621.1

32. N-(omega)-Hydroxyarginine,NADPH:oxygen oxidoreductase (nitric-oxide-forming), EC 1.14.13.165
   Nicotinamide adenine dinucleotide phosphate - reduced + 2 N-(omega)-Hydroxyarginine + 2 O2 => 2 L-citrulline + 2 Water + proton + Nicotinamide adenine dinucleotide phosphate + 2 Nitric oxide  (cytosol)
   Genes: BATR132_RS18290 or WP_003328621.1

33. L-ProlineNADP+ 5-oxidoreductase, EC 1.5.1.2
   Nicotinamide adenine dinucleotide phosphate + L-proline <=> 1-Pyrroline-5-carboxylate + 2 proton + Nicotinamide adenine dinucleotide phosphate - reduced  (cytosol)
   Genes: BATR132_RS02805 or (BATR132_RS19905 or WP_003326001.1 or WP_003327412.1 or BATR132_RS01325 or WP_003325531.1) or BATR132_RS00430

34. L-ProlineNAD+ 5-Oxidoreductase, EC 1.5.1.2, 1.5.99.8
   Nicotinamide adenine dinucleotide + L-proline => 1-Pyrroline-5-carboxylate + 2 proton + Nicotinamide adenine dinucleotide - reduced  (cytosol)
   Genes: BATR132_RS02805 or (WP_003327412.1 or WP_003326001.1 or BATR132_RS19905 or BATR132_RS01325 or WP_003325531.1)

35. Proline Dehydrogenase, EC 1.5.-.-, 1.5.99.8
   Flavin adenine dinucleotide oxidized + L-proline => 1-Pyrroline-5-carboxylate + Flavin adenine dinucleotide reduced + proton  (cytosol)
   Genes: BATR132_RS09535 or BATR132_RS10765

36. Spermidine acetyltransferase, EC 2.3.1.57
   Acetyl-CoA + Spermidine => N(1)-acetylspermidinium(2+) + Coenzyme A + proton  (cytosol)
   Genes: BATR132_RS15845 or speG [WP_003326814.1]

37. Spermidine acetyltransferase (N8), EC 2.3.1.57, 2.6.1.29
   Acetyl-CoA + Spermidine => Coenzyme A + proton + N(8)-acetylspermidinium(2+)  (cytosol)
   Genes: BATR132_RS15845 or speG [WP_003326814.1]

38. L-hydroxyproline oxidase (NAD), reversible, EC 1.5.1.2, 1.5.1.12
   L-1-Pyrroline-3-hydroxy-5-carboxylate + 2 proton + Nicotinamide adenine dinucleotide - reduced <=> trans-4-hydroxy-L-proline + Nicotinamide adenine dinucleotide  (cytosol)
   Genes: BATR132_RS02805

39. L-hydroxyproline oxidase (NADP), reversible, EC 1.5.1.2, 1.5.1.12
   L-1-Pyrroline-3-hydroxy-5-carboxylate + 2 proton + Nicotinamide adenine dinucleotide phosphate - reduced <=> trans-4-hydroxy-L-proline + Nicotinamide adenine dinucleotide phosphate  (cytosol)
   Genes: BATR132_RS02805

40. Proline dehydrogenase (trans-4-Hydroxy-L-proline), irreversible
   trans-4-hydroxy-L-proline + Flavin adenine dinucleotide oxidized => L-1-Pyrroline-3-hydroxy-5-carboxylate + Flavin adenine dinucleotide reduced + proton  (cytosol)
   Genes: BATR132_RS10765 or BATR132_RS09535

Genes: BATR132_RS01985, 723889.3.759_19_1.peg, WP_013390536.1, BATR132_RS16775, 723889.3.760_7.peg, BATR132_RS08785, WP_003326487.1, BATR132_RS05675, BATR132_RS11000, BATR132_RS10995, BATR132_RS11390, BATR132_RS05865, AAHT65_RS14735, BATR132_RS11925, BATR132_RS01995, BATR132_RS02570, BATR132_RS06700, BATR132_RS02440, WP_003325641.1, BATR132_RS14095, BATR132_RS03805, 723889.3.551.peg, BATR132_RS12995, WP_003328886.1, 723889.3.4218.peg, 723889.3.552.peg, BATR132_RS02805, WP_003327320.1, BATR132_RS11410, BATR132_RS00215, BATR132_RS11380, BATR132_RS11385, WP_013390492.1, BATR132_RS18290, WP_003328621.1, BATR132_RS06945, 723889.3.1699_17.peg, BATR132_RS19905, WP_003326001.1, WP_003327412.1, BATR132_RS01325, WP_003325531.1, BATR132_RS00430, BATR132_RS09535, BATR132_RS10765, BATR132_RS03300, WP_003327529.1, AAHT65_RS20570, WP_003327530.1, BATR132_RS15845, speG, BATR132_RS06085, BATR132_RS06095, BATR132_RS06090

Subsystem: Arginine and proline metabolism